A KEGG organism pathway
Organism: Escherichia coli O45:K1:H7 S88 (ExPEC) (Prokaryotes > Bacteria > Enterobacteria > Escherichia)
The steps and any description are KEGG's general ones. This genome's genes are matched to them by orthology.

## Interactions and regulation (reference wiring, genes placed by orthology)
* Key: -> activation, -| inhibition, => induced expression, =| repressed expression, --- binding, -+- dissociation, ..> indirect effect, -/- lost interaction, ... state change.
* ptsI -> ptsH/ECS88_3890 [ptsH] (phosphorylation)
* ptsH/ECS88_3890 [ptsH] -> the complex of crr + ptsG; nagE; the complex of malX/ECS88_3110 [malX] + crr; bglF; the complex of ascF + crr; the complex of treB + crr; the complex of murP + crr; the complex of chbC/ECS88_1612 [celB] + chbB/ECS88_1613 [celA] + chbA/ECS88_1611 [celC]; cmtB/cmtA/mtlA; the complex of manZ + manY + manX; the complex of ECS88_4489 [sorM] + ECS88_4490 [sorA] + ECS88_4491 [sorB] + ECS88_4492 [sorF]; the complex of agaV + ECS88_3521 [agaE] + ECS88_3520 [agaW] + ECS88_3522 [agaF]; the complex of agaB + ECS88_3522 [agaF] + agaD + agaC; the complex of srlE + srlB + srlA; the complex of sgcB/gatB/ECS88_3887 [gatB] + gatC/sgcC/ECS88_3888 [gatC] + gatA/sgcA/ECS88_3886 [gatA]; the complex of ulaA + ulaC + ulaB; the complex of ECS88_3859 [dgaB] + ECS88_3858 [dgaA] + ECS88_3861 [dgaD] + ECS88_3860 [dgaC]; ptsG (phosphorylation)
* The complex of crr + ptsG is linked to D-Glucose 6-phosphate (relation type not given)
* The complex of manZ + manY + manX is linked to D-Mannose 6-phosphate (relation type not given)
* ptsG is linked to D-Glucose 6-phosphate (relation type not given)
* nagE is linked to N-Acetyl-D-glucosamine 6-phosphate (relation type not given)
* The complex of malX/ECS88_3110 [malX] + crr is linked to Maltose 6'-phosphate/D-Glucose 6-phosphate (relation type not given)
* The complex of ECS88_4489 [sorM] + ECS88_4490 [sorA] + ECS88_4491 [sorB] + ECS88_4492 [sorF] is linked to Sorbose 1-phosphate (relation type not given)
* bglF is linked to Arbutin 6-phosphate/Salicin 6-phosphate (relation type not given)
* The complex of ascF + crr is linked to Arbutin 6-phosphate/Salicin 6-phosphate/6-Phospho-beta-D-glucosyl-(1,4)-D-glucose (relation type not given)
* The complex of agaB + ECS88_3522 [agaF] + agaD + agaC is linked to D-Galactosamine 6-phosphate (relation type not given)
* The complex of agaV + ECS88_3521 [agaE] + ECS88_3520 [agaW] + ECS88_3522 [agaF] is linked to N-Acetyl-D-galactosamine 6-phosphate (relation type not given)
* The complex of murP + crr is linked to N-Acetylmuramic acid 6-phosphate (relation type not given)
* The complex of treB + crr is linked to alpha,alpha'-Trehalose 6-phosphate (relation type not given)
* The complex of ECS88_3859 [dgaB] + ECS88_3858 [dgaA] + ECS88_3861 [dgaD] + ECS88_3860 [dgaC] is linked to D-Glucosaminate-6-phosphate (relation type not given)
* The complex of sgcB/gatB/ECS88_3887 [gatB] + gatC/sgcC/ECS88_3888 [gatC] + gatA/sgcA/ECS88_3886 [gatA] is linked to Galactitol 1-phosphate (relation type not given)
* The complex of srlE + srlB + srlA is linked to Sorbitol 6-phosphate (relation type not given)
* cmtB/cmtA/mtlA is linked to D-Mannitol 1-phosphate (relation type not given)
* The complex of ulaA + ulaC + ulaB is linked to L-Ascorbate 6-phosphate (relation type not given)
* The complex of chbC/ECS88_1612 [celB] + chbB/ECS88_1613 [celA] + chbA/ECS88_1611 [celC] is linked to N,N'-Diacetylchitobiose 6'-phosphate/6-Phospho-beta-D-glucosyl-(1,4)-D-glucose (relation type not given)
* ptsI -> fruB/ptsH/ECS88_3890 [ptsH] (phosphorylation)
* fruB/ptsH/ECS88_3890 [ptsH] -> fruA group (fruA, ECS88_4076 [fruA], ECS88_4077 [fruAb], ECS88_4078 [fruB]) (phosphorylation)
* D-Glucose is linked to the complex of crr + ptsG (relation type not given)
* D-Mannose is linked to the complex of manZ + manY + manX (relation type not given)
* fruK is linked to beta-D-Fructose 1,6-bisphosphate (relation type not given)
* N-Acetyl-D-glucosamine is linked to nagE (relation type not given)
* Maltose/D-Glucose is linked to the complex of malX/ECS88_3110 [malX] + crr (relation type not given)
* D-Glucose/D-Glucoside is linked to ptsG (relation type not given)
* Sorbose is linked to the complex of ECS88_4489 [sorM] + ECS88_4490 [sorA] + ECS88_4491 [sorB] + ECS88_4492 [sorF] (relation type not given)
* ptsP -> npr (phosphorylation)
* npr -> ptsN (phosphorylation)
* Arbutin/Salicin is linked to bglF (relation type not given)
* Arbutin/Salicin/Cellobiose is linked to the complex of ascF + crr (relation type not given)
* N-Acetyl-D-galactosamine is linked to the complex of agaV + ECS88_3521 [agaE] + ECS88_3520 [agaW] + ECS88_3522 [agaF] (relation type not given)
* D-Galactosamine is linked to the complex of agaB + ECS88_3522 [agaF] + agaD + agaC (relation type not given)
* Nitrogen is linked to ptsN (relation type not given)
* alpha,alpha-Trehalose is linked to the complex of treB + crr (relation type not given)
* N-Acetylmuramate is linked to the complex of murP + crr (relation type not given)
* D-Sorbitol is linked to the complex of srlE + srlB + srlA (relation type not given)
* Galactitol is linked to the complex of sgcB/gatB/ECS88_3887 [gatB] + gatC/sgcC/ECS88_3888 [gatC] + gatA/sgcA/ECS88_3886 [gatA] (relation type not given)
* 2-Amino-2-deoxy-D-gluconate is linked to the complex of ECS88_3859 [dgaB] + ECS88_3858 [dgaA] + ECS88_3861 [dgaD] + ECS88_3860 [dgaC] (relation type not given)
* Mannitol is linked to cmtB/cmtA/mtlA (relation type not given)
* Ascorbate is linked to the complex of ulaA + ulaC + ulaB (relation type not given)
* Cellobiose/Chitobiose is linked to the complex of chbC/ECS88_1612 [celB] + chbB/ECS88_1613 [celA] + chbA/ECS88_1611 [celC] (relation type not given)

## Genes
* ptsI (ECS88_2606): PEP-protein phosphotransferase of PTS system (enzyme I) [K08483; EC 2.7.3.9]
* ptsH (ECS88_2605): phosphohistidinoprotein-hexose phosphotransferase component of PTS system (Hpr) [K02784]
* ECS88_3890: putative phosphocarrier HPr protein of a carbohydrate phosphotransferase system [K02784]
* ptsG (ECS88_4263): fused glucose-specific PTS enzymes: IIBcomponent and IIC component [K20118; EC 2.7.1.199]
* crr (ECS88_2607): glucose-specific enzyme IIA component of PTS [K02777; EC 2.7.1.-]
* ptsG (ECS88_1115): fused glucose-specific PTS enzymes: IIBcomponent; IIC component [K02779; EC 2.7.1.199]
* nagE (ECS88_0704): fused N-acetyl glucosamine specific PTS enzymes: IIC component; IIB component; IIA component [K02804; EC 2.7.1.193]
* malX (ECS88_1668): fused maltose and glucose-specific PTS enzymes: IIB and IIC components [K02791; EC 2.7.1.199, 2.7.1.208]
* ECS88_3110: Phosphotransferase system system, maltose and glucose-specific IIABC component [K02791; EC 2.7.1.199, 2.7.1.208]
* bglF (ECS88_4144): fused beta-glucoside-specific PTS enzymes: IIA component; IIB component; IIC component [K02757; EC 2.7.1.-]
* ascF (ECS88_2978): fused cellobiose/arbutin/salicin-specific PTS enzymes: IIB component; IIC component [K02753; EC 2.7.1.-]
* treB (ECS88_4830): fused trehalose(maltose)-specific PTS enzyme: IIB component; IIC component [K02819; EC 2.7.1.201]
* murP (ECS88_2617): putative fused PTS enzymes: IIB component; IIC component [K11192; EC 2.7.1.192]
* cmtB (ECS88_3215): putative mannitol-specific enzyme IIA component of PTS [K02798; EC 2.7.1.197]
* cmtA (ECS88_3214): fused mannitol-specific PTS enzymes: IIB component; IIC component [K02800; EC 2.7.1.197]
* mtlA (ECS88_4012): fused mannitol-specific PTS enzymes: IIA components; IIB components; IIC components [K02800; EC 2.7.1.197]
* chbA (ECS88_1788): N,N'-diacetylchitobiose-specific enzyme IIA component of PTS [K02759; EC 2.7.1.196, 2.7.1.205]
* ECS88_1611: putative phosphotransferase system PTS, lactose/cellobiose-specific IIA subunit [K02759; EC 2.7.1.196, 2.7.1.205]
* chbB (ECS88_1790): N,N'-diacetylchitobiose-specific enzyme IIB component of PTS [K02760; EC 2.7.1.196, 2.7.1.205]
* ECS88_1613: putative cellobiose-specific phosphotransferase enzyme IIB component [K02760; EC 2.7.1.196, 2.7.1.205]
* chbC (ECS88_1789): N,N'-diacetylchitobiose-specific enzyme IIC component of PTS [K02761]
* ECS88_1612: putative phosphotransferase system IIC component [K02761]
* manX (ECS88_1869): fused mannose-specific PTS enzymes: IIA component; IIB component [K02794; EC 2.7.1.191]
* manY (ECS88_1870): mannose-specific enzyme IIC component of PTS [K02795]
* manZ (ECS88_1871): mannose-specific enzyme IID component of PTS [K02796]
* ECS88_4492: sorbose-specific phosphotransferase enzyme IIA component (PTS system) [K02812; EC 2.7.1.206]
* ECS88_4491: sorbose-specific phosphotransferase enzyme IIB component (PTS system) [K02813; EC 2.7.1.206]
* ECS88_4490: sorbose permease IIC component (PTS system) [K02814]
* ECS88_4489: sorbose permease IID component [K02815]
* ECS88_3522: putative phosphotransferase system enzyme subunit (N-acetyl-galactosamine / galactosamine PTS system enzyme IIA component) [K02744; EC 2.7.1.-]
* agaV (ECS88_3519): N-acetylgalactosamine-specific enzyme IIB component of PTS [K02745; EC 2.7.1.-]
* ECS88_3520: putative enzyme IIC component of PTS [K02746]
* ECS88_3521: putative hexose/hexosamine family PTS permease IID component [K02747]
* agaB (ECS88_3526): N-acetylgalactosamine-specific enzyme IIB component of PTS [K10984; EC 2.7.1.-]
* agaC (ECS88_3527): N-acetylgalactosamine-specific enzyme IIC component of PTS [K10985]
* agaD (ECS88_3528): N-acetylgalactosamine-specific enzyme IID component of PTS [K10986]
* ECS88_3858: putative component of a paralog of phosphotransferase system, mannose/fructose-specific component IIA [K17464; EC 2.7.1.203]
* ECS88_3859: putative component of a paralog of phosphotransferase system, mannose/fructose-specific component IIA [K17465; EC 2.7.1.203]
* ECS88_3860: putative phosphotransferase system enzyme IIC [K17466]
* ECS88_3861: putative phosphotransferase system enzyme IID [K17467]
* srlB (ECS88_2967): glucitol/sorbitol-specific enzyme IIA component of PTS [K02781; EC 2.7.1.198]
* srlE (ECS88_2966): glucitol/sorbitol-specific enzyme IIB component of PTS [K02782; EC 2.7.1.198]
* srlA (ECS88_2965): glucitol/sorbitol-specific enzyme IIC component of PTS [K02783]
* gatA (ECS88_2236): galactitol-specific enzyme IIA component of PTS [K02773; EC 2.7.1.200]
* sgcA (ECS88_4913): putative phosphotransferase enzyme IIA component; KpLE2 phage-like element [K02773; EC 2.7.1.200]
* ECS88_3886: putative phosphotransferase system enzyme subunit IIA [K02773; EC 2.7.1.200]
* sgcB (ECS88_4916): putative enzyme IIB component of PTS; KpLE2 phage-like element [K02774; EC 2.7.1.200]
* gatB (ECS88_2235): galactitol-specific enzyme IIB component of PTS [K02774; EC 2.7.1.200]
* ECS88_3887: putative phosphotransferase system enzyme IIB [K02774; EC 2.7.1.200]
* gatC (ECS88_2234): galactitol-specific enzyme IIC component of PTS [K02775]
* ECS88_3888: putative phosphotransferase system permease component IIC [K02775]
* sgcC (ECS88_4915): putative phosphotransferase enzyme IIC component; KpLE2 phage-like element [K02775]
* ulaC (ECS88_4781): L-ascorbate-specific enzyme IIA component of PTS [K02821; EC 2.7.1.194]
* ulaB (ECS88_4780): L-ascorbate-specific enzyme IIB component of PTS [K02822; EC 2.7.1.194]
* ulaA (ECS88_4779): L-ascorbate-specific enzyme IIC component of PTS [K03475]
* fruB (ECS88_2317): fused fructose-specific PTS enzymes: IIA component; HPr component [K11183; EC 2.7.1.202]
* fruA (ECS88_2315): fused fructose-specific PTS enzymes: IIBcomponent; IIC components [K02770; EC 2.7.1.202]
* ECS88_4076: putative phosphotransferase system, fructose-specific IIC component [K02770; EC 2.7.1.202]
* ECS88_4077: putative phosphotransferase system, fructose-specific IIB subunit [K02769; EC 2.7.1.202]
* ECS88_4078: putative phosphotransferase system (PTS), fructose-specific IIA component [K02768; EC 2.7.1.202]
* fruK (ECS88_2316): fructose-1-phosphate kinase [K00882; EC 2.7.1.56]
* ptsP (ECS88_3124): fused PTS enzyme: PEP-protein phosphotransferase (enzyme I); GAF domain containing protein [K08484; EC 2.7.3.9]
* npr (ECS88_3590): phosphohistidinoprotein-hexose phosphotransferase component of N-regulated PTS system (Npr) [K08485]
* ptsN (ECS88_3587): sugar-specific enzyme IIA component of PTS [K02806; EC 2.7.1.-]

This pathway is Phosphotransferase system (PTS) - Escherichia coli O45:K1:H7 S88 (ExPEC).
KEGG pathway ecz02060
Class: Environmental Information Processing > Membrane transport
